Pathway: Cationic antimicrobial peptide (CAMP) resistance - Helicobacter pylori BM012S
KEGG pathway hez01503
Organism: Helicobacter pylori BM012S (Prokaryotes > Bacteria > Campylobacterota > Helicobacter)
Genes are placed on KEGG's reference pathway by orthology. The organism may not use every step.
Class: Human Diseases > Drug resistance: antimicrobial

## Interactions and regulation (reference wiring, genes placed by orthology)
U064_0080 [lpxA] activates KDO2-lipid A.

## Genes
U064_0025: Integral membrane protein [K03760; EC 2.7.8.43]
U064_1081: N-acetylmuramoyl-L-alanine amidase [K01448; EC 3.5.1.28]
U064_1227: HtrA protease/chaperone protein [K04771; EC 3.4.21.107]
U064_0916: membrane fusion protein MtrC [K03585]
U064_0080: Acyl-[acyl-carrier-protein]--UDP-N-acetylglucosamine O-acyltransferase [K00677; EC 2.3.1.129]
